One subsystem of AGORA2 Enterococcus faecalis ERV85, a genome-scale metabolic model of Enterococcus faecalis ERV85, version 2.01: 21 reactions and 38 genes.

- 5-Deoxyadenosine + H2O -> 5-deoxyribose + Adenine in the cytosol. 5-deoxyadenosine nuclosidase, no gene assigned.
- S-Adenosyl-L-methionine + H+ -> S-Adenosylmethioninamine + CO2 in the cytosol. Adenosylmethionine Decarboxylase (EC 4.1.1.50), no gene assigned.
- agmatinium(2+) + H2O -> N-Carbamoylputrescine + Ammonium in the cytosol. Agmantine deiminase (EC 3.5.3.12), encoded by HMPREF1342_RS13515 or WP_002383005.1.
- L-arginine + H2O -> L-citrulline + Ammonium in the cytosol. Arginine deiminase (EC 3.5.3.6), encoded by (WP_002356129.1 or HMPREF1342_RS10575) or (HMPREF1342_RS10575 or WP_002356129.1).
- ATP + CO2 + Ammonium <-> ADP + Carbamoyl phosphate + 2 H+ in the cytosol. Carbamate kinase (EC 2.7.2.2), encoded by WP_002366182.1 or HMPREF1342_RS06240 or WP_002382667.1 or HMPREF1342_RS10585 or HMPREF1342_RS13510 or WP_002383452.1 or HMPREF1342_RS19320.
- N(2)-acetyl-L-ornithine + Carbamoyl phosphate -> N-Acetyl-L-citrulline + phosphate in the cytosol. N-acetylornithine carbamoyltransferase (EC 2.1.3.9), encoded by HMPREF1342_RS15490 or WP_010706648.1.
- 2-Oxoglutarate + erythro-4-hydroxy-L-glutamate(1-) -> 4-hydroxy-2-oxoglutarate(2-) + L-glutamate in the cytosol. L-Erythro-4-Hydroxyglutamate:2-Oxoglutarate Aminotransferase (EC 2.6.1.1), encoded by WP_002383335.1 or HMPREF1342_RS12625 or HMPREF1342_RS06525 or WP_002359774.1.
- 4-hydroxy-2-oxoglutarate(2-) <-> glyoxylate + Pyruvate in the cytosol. 2-dehydro-3-deoxy-phosphogluconate aldolase (EC 4.1.2.14), encoded by ((HMPREF1342_RS19145 or HMPREF1342_RS17250 or HMPREF1342_RS18625) and (WP_002383229.1 or HMPREF1342_RS19145 or HMPREF1342_RS17250 or HMPREF1342_RS18625)) or (HMPREF1342_RS17250 or HMPREF1342_RS18625 or HMPREF1342_RS19145 or WP_002383229.1).
- ATP + L-glutamate -> ADP + L-Glutamate 5-phosphate in the cytosol. glutamate 5-kinase (EC 2.7.2.11), encoded by 1134799.3.1220.peg.
- L-Glutamate 5-phosphate + H+ + NADPH <-> L-Glutamate 5-semialdehyde + NADP+ + phosphate in the cytosol. Glutamate-5-semialdehyde dehydrogenase, reversible (EC 1.2.1.41), encoded by 1134799.3.1219.peg.
- N(2)-acetyl-L-ornithine + L-glutamate <-> N-acetyl-L-glutamate(2-) + Ornithine in the cytosol. ornithine transacetylase (EC 2.3.1.35), encoded by 1134799.3.2518_17.peg or 1134799.3.444_17.peg.
- 4-Aminobutanoate + L-arginine <-> 4-Guanidinobutanoate + Ornithine in the cytosol. L-Arginine:glycine amidinotransferase, encoded by HMPREF1342_RS12215.
- 4-Guanidinobutanoate + H2O <-> 4-Aminobutanoate + Urea in the cytosol. 4-Guanidinobutanoate amidinohydrolase, encoded by HMPREF1342_RS19345 or HMPREF1342_RS11905 or HMPREF1342_RS19300 or HMPREF1342_RS11910.
- 2-Oxoglutarate + Ornithine -> L-Glutamate 5-semialdehyde + L-glutamate in the cytosol. ornithine transaminase (EC 2.6.1.13), no gene assigned.
- gamma-glutamyl-gamma-butyraldehyde + H2O + NADP+ <-> gamma-glutamyl-gamma aminobutyric acid + 2 H+ + NADPH in the cytosol. gamma-glutamyl-gamma aminobutyric acid dehydrogenase (EC 1.2.1.-), encoded by WP_002382160.1 or HMPREF1342_RS09630.
- gamma-glutamyl-gamma-butyraldehyde + H2O + NAD+ <-> gamma-glutamyl-gamma aminobutyric acid + 2 H+ + NADH in the cytosol. Gamma-glutamyl-gamma aminobutyric acid dehydrogenase, NAD (EC 1.2.1.-), encoded by HMPREF1342_RS09630 or WP_002382160.1.
- Glutathionylspermidine + H2O -> Reduced glutathione + Spermidine in the cytosol. Glutathionylspermidine amidase (EC 3.5.1.78), encoded by WP_002383666.1.
- 5-Methylthioadenosine + H2O -> 5-Methylthio-D-ribose + Adenine in the cytosol. methylthioadenosine nucleosidase (EC 3.2.2.16), encoded by HMPREF1342_RS07310 and HMPREF1342_RS07310.
- NADP+ + L-proline <-> 1-Pyrroline-5-carboxylate + 2 H+ + NADPH in the cytosol. L-ProlineNADP+ 5-oxidoreductase (EC 1.5.1.2), encoded by HMPREF1342_RS12850 or WP_002383380.1 or WP_002382757.1 or HMPREF1342_RS07200.
- NAD+ + L-proline -> 1-Pyrroline-5-carboxylate + 2 H+ + NADH in the cytosol. L-ProlineNAD+ 5-Oxidoreductase (EC 1.5.1.2, 1.5.99.8), encoded by HMPREF1342_RS07200 or WP_002382757.1 or WP_002383380.1 or HMPREF1342_RS12850.
- 2 H2O + 2 H+ + N2-Succinyl-L-arginine -> CO2 + 2 Ammonium + N2-Succinyl-L-ornithine in the cytosol. Succinylarginine dihydrolase (EC 2.6.1.69), encoded by HMPREF1342_RS10575 or WP_002356129.1.

Subsystem: Arginine and proline metabolism